One subsystem of Alcanivorax-pacificus (paromita98/RECONSTRUCTION-OF-GENOME-SCALE-METABOLIC-MODEL), a genome-scale metabolic model of Isoalcanivorax pacificus: 22 reactions and 2 genes.

reaction | equation | compartment | EC | gene rule | PMID
L-Tryptophan:2-oxoglutarate aminotransferase | 2-Oxoglutarate + L-Tryptophan <=> L-Glutamate + Indolepyruvate | cytosol | 2.6.1.1, 2.6.1.57, 2.6.1.27 | NZ_CP004387_1_2312459_2313628 or NZ_CP004387_1_766804_765707 | -
L-Phenylalanine:2-oxoglutarate aminotransferase | 2-Oxoglutarate + L-Phenylalanine <=> L-Glutamate + Phenylpyruvate | cytosol | 2.6.1.1, 2.6.1.57, 2.6.1.27 | NZ_CP004387_1_2312459_2313628 or NZ_CP004387_1_766804_765707 | -
5-Hydroxy-L-tryptophan:2-oxoglutarate aminotransferase | 2-Oxoglutarate + 5-Hydroxy-L-tryptophan <=> L-Glutamate + 5-Hydroxyindolepyruvate | cytosol | 2.6.1.1, 2.6.1.57, 2.6.1.27 | NZ_CP004387_1_2312459_2313628 or NZ_CP004387_1_766804_765707 | -
L-phenylalanine:pyruvate aminotransferase | Pyruvate + L-Phenylalanine <=> L-Alanine + Phenylpyruvate | cytosol | 2.6.1.58 | - | -
L-tyrosine:pyruvate aminotransferase | Pyruvate + L-Tyrosine <=> L-Alanine + p-hydroxyphenylpyruvate | cytosol | 2.6.1.58 | - | -
Ethanol:NAD+ oxidoreductase | NAD + Ethanol <=> H+ + NADH + Acetaldehyde | cytosol | 1.1.1.1 | - | -
Glycerol:NAD+ oxidoreductase | NAD + Glycerol <=> H+ + NADH + D-Glyceraldehyde | cytosol | 1.1.1.1 | - | -
Retinol:NAD+ oxidoreductase | NAD + Retinol <=> H+ + Retinal + NADH | cytosol | 1.1.1.1 | - | -
Propane-1,3-diol:NAD+ 1-oxidoreductase | H+ + NADH + Propanal <=> NAD + Optal | cytosol | 1.1.1.1 | - | -
Phenylethylalcohol:NAD+ oxidoreductase | NAD + 2-phenylethanol <=> H+ + NADH + alpha-Tolualdehyde | cytosol | 1.1.1.1 | - | -
4-Hydroxyphenylethanol:NAD+ oxidoreductase | NAD + Tyrosol <=> H+ + NADH + 4-Hydroxyphenylacetaldehyde | cytosol | 1.1.1.1 | - | -
rxn03282 | NAD + 5beta-Cholestane-3alpha,7alpha,26-triol <=> H+ + NADH + 3alpha,7alpha-Dihydroxy-5beta-cholestan-26-al | cytosol | 1.1.1.1 | - | -
3,4-Dihydroxyphenylethyleneglycol:NAD+ oxidoreductase | NAD + 3,4-Dihydroxyphenylethyleneglycol <=> H+ + NADH + 3,4-Dihydroxymandelaldehyde | cytosol | 1.1.1.1 | - | -
3-Methylbutanol:NAD(P) oxidoreductase | NAD + Isoamyl alcohol <=> H+ + NADH + 3-Methylbutanal | cytosol | 1.1.1.1 | - | -
1-hydroxymethylnaphthalene:NAD+ oxidoreductase | NAD + 1-Naphthalenemethanol <=> H+ + NADH + 1-Naphthaldehyde | cytosol | 1.1.1.1 | - | -
(2-naphthyl)methanol:NAD+ oxidoreductase | NAD + (2-Naphthyl)methanol <=> H+ + NADH + 2-Naphthaldehyde | cytosol | 1.1.1.1 | - | -
Trichloroethanol:NAD+ oxidoreductase | H+ + NADH + Chloral hydrate => H2O + NAD + Trichloroethanol | cytosol | 1.1.1.1 | - | -
alcophosphamide:NAD+ oxidoreductase | H+ + NADH + Aldophosphamide <=> NAD + Alcophosphamide | cytosol | 1.1.1.1 | - | -
2-phenyl-1,3-propanediol monocarbamate:NAD+ oxidoreductase | NAD + 2-Phenyl-1,3-propanediol monocarbamate <=> H+ + NADH + 3-Carbamoyl-2-phenylpropionaldehyde | cytosol | 1.1.1.1 | - | -
4-hydroxy-5-phenyltetrahydro-1,3-oxazin-2-one:NAD+ oxidoreductase | NAD + 4-Hydroxy-5-phenyltetrahydro-1,3-oxazin-2-one <=> H+ + NADH + 5-Phenyl-1,3-oxazinane-2,4-dione | cytosol | 1.1.1.1 | - | -
trans-3-Chloro-2-propene-1-ol:NAD+ oxidoreductase | NAD + trans-3-Chloro-2-propene-1-ol <=> H+ + NADH + 3-Chloroallyl aldehyde | cytosol | 1.1.1.1 | - | -
cis-3-Chloro-2-propene-1-ol:NAD+ oxidoreductase | NAD + cis-3-Chloro-2-propene-1-ol <=> H+ + NADH + cis-3-Chloroallyl aldehyde | cytosol | 1.1.1.1 | - | -

Genes: NZ_CP004387_1_2312459_2313628, NZ_CP004387_1_766804_765707

Subsystem: L-tyrosine degradation III